One subsystem of EMBL GEMs Serratia fonticola DSM 4576, a genome-scale metabolic model of Serratia fonticola DSM 4576: 12 reactions and 17 genes.
The model file names no subsystems; reactions are grouped by the subsystem or pathway that their identifiers have in BiGG, VMH, KEGG or MetaCyc, so a group may be only a fragment of its pathway.

reaction | equation | compartment | EC | gene rule | PMID
Glucose 6-phosphate dehydrogenase | D-Glucose 6-phosphate + Nicotinamide adenine dinucleotide phosphate ⇌ 6-phospho-D-glucono-1,5-lactone + H+ + Nicotinamide adenine dinucleotide phosphate - reduced | cytosol | 1.1.1.49 | zwf [WP_024486466_1] | -
6-phosphogluconolactonase | 6-phospho-D-glucono-1,5-lactone + H2O → 6-Phospho-D-gluconate + H+ | cytosol | 3.1.1.31 | pgl [WP_024483120_1] | -
6-phosphogluconate dehydratase | 6-Phospho-D-gluconate → 2-Dehydro-3-deoxy-D-gluconate 6-phosphate + H2O | cytosol | 4.2.1.12 | edd [WP_024484009_1] | -
2-dehydro-3-deoxy-phosphogluconate aldolase | 2-Dehydro-3-deoxy-D-gluconate 6-phosphate → Glyceraldehyde 3-phosphate + Pyruvate | cytosol | 4.1.2.55 | WN53_RS22600 [WP_021181159_1] or WN53_RS11000 [WP_024485834_1] | -
Transaldolase | Glyceraldehyde 3-phosphate + Sedoheptulose 7-phosphate ⇌ D-Erythrose 4-phosphate + D-Fructose 6-phosphate | cytosol | 2.2.1.2 | tal [WP_024483582_1] or tal [WP_024484505_1] | -
Sedoheptulose 1,7-bisphosphate D-glyceraldehyde-3-phosphate-lyase | Sedoheptulose 1,7-bisphosphate ⇌ Dihydroxyacetone phosphate + D-Erythrose 4-phosphate | cytosol | 4.1.2.13 | fbaA [WP_021179781_1] or WN53_RS01440 [WP_024484838_1] | -
Transketolase | D-Erythrose 4-phosphate + D-Xylulose 5-phosphate ⇌ D-Fructose 6-phosphate + Glyceraldehyde 3-phosphate | cytosol | 2.2.1.1 | tkt [WP_024484383_1] or (WP_024485145.1 and WN53_RS25710 [WP_024485146_1]) or (WP_024485145.1 and WN53_RS22020 [WP_024486496_1]) | -
Transketolase | Alpha-D-Ribose 5-phosphate + D-Xylulose 5-phosphate ⇌ Glyceraldehyde 3-phosphate + Sedoheptulose 7-phosphate | cytosol | 2.2.1.1 | tkt [WP_024484383_1] or (WP_024485145.1 and WN53_RS25710 [WP_024485146_1]) or (WP_024485145.1 and WN53_RS22020 [WP_024486496_1]) | -
Phosphofructokinase (s7p) | ATP + Sedoheptulose 7-phosphate → ADP + H+ + Sedoheptulose 1,7-bisphosphate | cytosol | 2.7.1.11 | pfkA [WP_021181876_1] | -
Phosphogluconate dehydrogenase | 6-Phospho-D-gluconate + Nicotinamide adenine dinucleotide phosphate → CO2 + Nicotinamide adenine dinucleotide phosphate - reduced + D-Ribulose 5-phosphate | cytosol | 1.1.1.44 | gndA [WP_024486600_1] | -
Ribulose 5-phosphate 3-epimerase | D-Ribulose 5-phosphate ⇌ D-Xylulose 5-phosphate | cytosol | 5.1.3.1 | rpe [WP_024482734_1] or rpe [WP_024485144_1] | -
Ribose-5-phosphate isomerase | Alpha-D-Ribose 5-phosphate ⇌ D-Ribulose 5-phosphate | cytosol | 5.3.1.6 | rpiB [WP_024484504_1] or rpiB [WP_024485143_1] or rpiA [WP_024485684_1] | -

Genes: WN53_RS22600, WN53_RS11000, edd, fbaA, WN53_RS01440, zwf, gndA, pfkA, pgl, rpe, rpiB, rpiA, tal, tkt, WP_024485145.1, WN53_RS25710, WN53_RS22020

Subsystem: Pentose phosphate pathway